mycolate biosynthesis in Bifidobacterium pseudocatenulatum DSM 20438 = JCM 1200 = LMG 10505
Subsystem of Generated by homology with MetaCyc database (JunGeng/Microbiota-D3), a genome-scale metabolic model of Bifidobacterium pseudocatenulatum DSM 20438 = JCM 1200 = LMG 10505. It holds 17 reactions and 1 gene.

- malonyl-CoA + H+ + Stearoyl-[acyl-carrier protein] => 3-oxo-arachidoyl-ACPs + CO2 + CoA in the system. 3-oxo-arachidoyl-[acp] synthase (EC 2.3.1.41), encoded by BBPC_RS01340.
- 3-oxo-arachidoyl-ACPs + NADPH + H+ => NADP+ + (3R-hydroxyeicosanoylpantetheine)-L-serine(1-) residue in the system. 3-oxo-arachidoyl-[acp] reductase (EC 1.1.1.100), encoded by BBPC_RS01340.
- (3R-hydroxyeicosanoylpantetheine)-L-serine(1-) residue => H2O + a (2E)-icos-2-enoyl-[acp] in the system. 3-hydroxyarchidoyl-[acp] dehydrase (EC 4.2.1.59), encoded by BBPC_RS01340.
- NADH + H+ + a (2E)-icos-2-enoyl-[acp] => Arachidoyl-ACPs + NAD+ in the system. trans-eicos-2-enoyl-[acyl-carrier protein] reductase (EC 1.3.1.9), encoded by BBPC_RS01340.
- Arachidoyl-ACPs + malonyl-CoA + H+ => 3-oxo-behenoyl-ACPs + CO2 + CoA in the system. 3-oxo-behenoyl-[acp] synthase (EC 2.3.1.41), encoded by BBPC_RS01340.
- 3-oxo-behenoyl-ACPs + NADPH + H+ => NADP+ + R-3-hydroxybehenoyl-ACPs in the system. 3-oxo-behenoyl-[acp] reductase (EC 1.1.1.100), encoded by BBPC_RS01340.
- R-3-hydroxybehenoyl-ACPs => H2O + a (2E)-docos-2-enoyl-[acp] in the system. (R)-3-hydroxybehenoyl-[acp] dehydratase;3-hydroxybehenoyl-[acyl-carrier protein] dehydratase (EC 4.2.1.59), encoded by BBPC_RS01340.
- NADH + H+ + a (2E)-docos-2-enoyl-[acp] => Behenoyl-ACPs + NAD+ in the system. trans-docos-2-enoyl-[acyl-carrier protein] reductase (EC 1.3.1.9), encoded by BBPC_RS01340.
- Behenoyl-ACPs + malonyl-CoA + H+ => 3-oxo-lignoceroyl-ACPs + CO2 + CoA in the system. 3-oxo-lignoceroyl-[acp] synthase (EC 2.3.1.41), encoded by BBPC_RS01340.
- 3-oxo-lignoceroyl-ACPs + NADPH + H+ => NADP+ + R-3-hydroxylignoceroyl-ACPs in the system. 3-oxo-lignoceroyl-[acp] reductase (EC 1.1.1.100), encoded by BBPC_RS01340.
- R-3-hydroxylignoceroyl-ACPs => H2O + a trans-tetracos-2-enoyl-[acp] in the system. 3-hydroxylignoceroyl-[acyl-carrier protein] dehydratase (EC 4.2.1.59), encoded by BBPC_RS01340.
- NADH + H+ + a trans-tetracos-2-enoyl-[acp] => Lignoceroyl-ACPs + NAD+ in the system. trans-tetracos-2-enoyl-[acp] reductase (EC 1.3.1.9), encoded by BBPC_RS01340.
- Lignoceroyl-ACPs + malonyl-CoA + H+ => 3-oxo-cerotoyl-ACPs + CO2 + CoA in the system. 3-oxo-cerotoyl-[acp] synthase (EC 2.3.1.41), encoded by BBPC_RS01340.
- 3-oxo-cerotoyl-ACPs + NADPH + H+ => NADP+ + R-3-hydroxycerotoyl-ACPs in the system. 3-oxocerotoyl-[acp] reductase (EC 1.1.1.100), encoded by BBPC_RS01340.
- R-3-hydroxycerotoyl-ACPs => Trans-D2-hexacos-2-enoyl-ACPs + H2O in the system. (R)-3-hydroxycerotyl-[acp] dehydratase (EC 4.2.1.59), encoded by BBPC_RS01340.
- NADH + H+ + Trans-D2-hexacos-2-enoyl-ACPs => Cerotoyl-ACPs + NAD+ in the system. a trans-hexacos-2-enoyl-[acp] reductase (EC 1.3.1.9), encoded by BBPC_RS01340.
- CoA + Cerotoyl-ACPs => Acyl carrier protein + cerotoyl-CoA in the system. cerotoyl-[acp] Synthase, encoded by BBPC_RS01340.